Metabolic pathways - Gordonia terrae (part 5 of 9)
KEGG pathway gta01100
Organism: Gordonia terrae (Prokaryotes > Bacteria > Actinomycetota > Gordonia)
Derived from the reference map by orthology, which does not show that the pathway is active here.

## Cobalamin biosynthesis, cobyrinate a,c-diamide => cobalamin (module M00122, partly present)
6) New starting compound: Dimethylbenzimidazole <=> N1-(5-Phospho-alpha-D-ribosyl)-5,6-dimethylbenzimidazole. Nicotinate D-ribonucleotide + Dimethylbenzimidazole <=> Nicotinate + N1-(5-Phospho-alpha-D-ribosyl)-5,6-dimethylbenzimidazole + H+ (R04148, EC 2.4.2.21). Catalysed by nicotinate-nucleotide--dimethylbenzimidazole phosphoribosyltransferase: BCM27_15705.
7) N1-(5-Phospho-alpha-D-ribosyl)-5,6-dimethylbenzimidazole <=> alpha-Ribazole. N1-(5-Phospho-alpha-D-ribosyl)-5,6-dimethylbenzimidazole + H2O <=> alpha-Ribazole + Orthophosphate (R04594, EC 3.1.3.73). Catalysed by alpha-ribazole phosphatase: BCM27_15825.
8) Adenosine-GDP-cobinamide + alpha-Ribazole <=> Cobamide coenzyme. Cobamide coenzyme + GMP <=> Adenosine-GDP-cobinamide + alpha-Ribazole (R05223, EC 2.7.8.26). Catalysed by adenosylcobinamide-GDP ribazoletransferase: BCM27_15710.

## Shikimate pathway, phosphoenolpyruvate + erythrose-4P => chorismate (module M00022, partly present)
1) Phosphoenolpyruvate + D-Erythrose 4-phosphate <=> 2-Dehydro-3-deoxy-D-arabino-heptonate 7-phosphate. Phosphoenolpyruvate + D-Erythrose 4-phosphate + H2O <=> 2-Dehydro-3-deoxy-D-arabino-heptonate 7-phosphate + Orthophosphate (R01826, EC 2.5.1.54). Catalysed by 3-deoxy-7-phosphoheptulonate synthase: BCM27_08615, BCM27_15550.
2) 2-Dehydro-3-deoxy-D-arabino-heptonate 7-phosphate <=> 3-Dehydroquinate. 2-Dehydro-3-deoxy-D-arabino-heptonate 7-phosphate <=> 3-Dehydroquinate + Orthophosphate (R03083, EC 4.2.3.4). Catalysed by 3-dehydroquinate synthase: BCM27_12000.
3) 3-Dehydroquinate <=> 3-Dehydroshikimate. 3-Dehydroquinate <=> 3-Dehydroshikimate + H2O (R03084, EC 4.2.1.10). Catalysed by 3-dehydroquinate dehydratase II: BCM27_01620.
4) 3-Dehydroshikimate <=> Shikimate. Reaction R02413. No gene is listed for this step.
5) Shikimate <=> Shikimate 3-phosphate. ATP + Shikimate <=> ADP + Shikimate 3-phosphate (R02412, EC 2.7.1.71). Catalysed by shikimate kinase: BCM27_11995.
6) Shikimate 3-phosphate <=> 5-O-(1-Carboxyvinyl)-3-phosphoshikimate. Phosphoenolpyruvate + Shikimate 3-phosphate <=> Orthophosphate + 5-O-(1-Carboxyvinyl)-3-phosphoshikimate (R03460, EC 2.5.1.19). Catalysed by 3-phosphoshikimate 1-carboxyvinyltransferase: BCM27_18435.
7) 5-O-(1-Carboxyvinyl)-3-phosphoshikimate <=> Chorismate. 5-O-(1-Carboxyvinyl)-3-phosphoshikimate <=> Chorismate + Orthophosphate (R01714, EC 4.2.3.5). Catalysed by chorismate synthase: BCM27_11990.

## Tryptophan biosynthesis, chorismate => tryptophan (module M00023, partly present)
1) Chorismate <=> Anthranilate. Chorismate + Ammonia <=> Anthranilate + Pyruvate + H2O (R00985, EC 4.1.3.27). Catalysed by anthranilate synthase component I: BCM27_15120. Alternatively: Chorismate + L-Glutamine <=> Anthranilate + Pyruvate + L-Glutamate (R00986, EC 4.1.3.27). Catalysed by anthranilate synthase component I: BCM27_15120.
2) Anthranilate <=> N-(5-Phospho-D-ribosyl)anthranilate. N-(5-Phospho-D-ribosyl)anthranilate + Diphosphate <=> Anthranilate + 5-Phospho-alpha-D-ribose 1-diphosphate (R01073, EC 2.4.2.18). Catalysed by anthranilate phosphoribosyltransferase: BCM27_15630.
3) N-(5-Phospho-D-ribosyl)anthranilate <=> 1-(2-Carboxyphenylamino)-1-deoxy-D-ribulose 5-phosphate (R03509, EC 5.3.1.24). Catalysed by phosphoribosyl isomerase A: BCM27_15145.
4) 1-(2-Carboxyphenylamino)-1-deoxy-D-ribulose 5-phosphate <=> Indoleglycerol phosphate. 1-(2-Carboxyphenylamino)-1-deoxy-D-ribulose 5-phosphate <=> Indoleglycerol phosphate + CO2 + H2O (R03508, EC 4.1.1.48). Catalysed by indole-3-glycerol phosphate synthase: BCM27_15110.
5) Indoleglycerol phosphate <=> L-Tryptophan. L-Serine + Indoleglycerol phosphate <=> L-Tryptophan + D-Glyceraldehyde 3-phosphate + H2O (R02722, EC 4.2.1.20). Catalysed by tryptophan synthase alpha chain: BCM27_15100; tryptophan synthase beta chain: BCM27_15105; tryptophan synthase beta chain: BCM27_24565.

## De novo pyrimidine biosynthesis, glutamine (+ PRPP) => UMP (module M00051, partly present)
1) L-Glutamine <=> Carbamoyl phosphate. 2 ATP + L-Glutamine + HCO3- + H2O <=> 2 ADP + Orthophosphate + L-Glutamate + Carbamoyl phosphate (R00575, EC 6.3.5.5). Catalysed by carbamoyl-phosphate synthase large subunit: BCM27_12050; carbamoyl-phosphate synthase small subunit: BCM27_12045.
2) Carbamoyl phosphate <=> N-Carbamoyl-L-aspartate. Carbamoyl phosphate + L-Aspartate <=> Orthophosphate + N-Carbamoyl-L-aspartate (R01397, EC 2.1.3.2). Catalysed by aspartate carbamoyltransferase catalytic subunit: BCM27_12030.
3) N-Carbamoyl-L-aspartate <=> (S)-Dihydroorotate. (S)-Dihydroorotate + H2O <=> N-Carbamoyl-L-aspartate (R01993, EC 3.5.2.3). Catalysed by dihydroorotase: pyrC (BCM27_12035).
4) (S)-Dihydroorotate <=> Orotate. (S)-Dihydroorotate + Quinone <=> Orotate + Hydroquinone (R01868, EC 1.3.5.2). Catalysed by dihydroorotate dehydrogenase: BCM27_12495.
5) Orotate + 5-Phospho-alpha-D-ribose 1-diphosphate <=> Orotidine 5'-phosphate. Orotidine 5'-phosphate + Diphosphate <=> Orotate + 5-Phospho-alpha-D-ribose 1-diphosphate (R01870, EC 2.4.2.10). Catalysed by orotate phosphoribosyltransferase: BCM27_20995.
6) Orotidine 5'-phosphate <=> UMP. Orotidine 5'-phosphate <=> UMP + CO2 (R00965, EC 4.1.1.23). Catalysed by orotidine-5'-phosphate decarboxylase: BCM27_12055.

## F420 biosynthesis, archaea (module M00378, partly present)
1) 5-Amino-6-(1-D-ribitylamino)uracil <=> 5-Amino-5-(4-hydroxybenzyl)-6-(D-ribitylimino)-5,6-dihydrouracil. 5-Amino-6-(1-D-ribitylamino)uracil + L-Tyrosine + S-Adenosyl-L-methionine <=> 5-Amino-5-(4-hydroxybenzyl)-6-(D-ribitylimino)-5,6-dihydrouracil + Iminoglycine + L-Methionine + 5'-Deoxyadenosine (R12161, EC 2.5.1.147). Catalysed by FO synthase: BCM27_17075, BCM27_17085.
2) 5-Amino-5-(4-hydroxybenzyl)-6-(D-ribitylimino)-5,6-dihydrouracil <=> 7,8-Didemethyl-8-hydroxy-5-deazariboflavin. 5-Amino-5-(4-hydroxybenzyl)-6-(D-ribitylimino)-5,6-dihydrouracil + S-Adenosyl-L-methionine <=> 7,8-Didemethyl-8-hydroxy-5-deazariboflavin + Ammonia + L-Methionine + 5'-Deoxyadenosine (R12162, EC 4.3.1.32). Catalysed by FO synthase: BCM27_17075, BCM27_17085.
3) New starting compound: (2S)-2-Phospholactate <=> (2S)-Lactyl-2-diphospho-5'-guanosine. (2S)-2-Phospholactate + GTP <=> (2S)-Lactyl-2-diphospho-5'-guanosine + Diphosphate (R09397, EC 2.7.7.68). Catalysed by 2-phospho-L-lactate/phosphoenolpyruvate guanylyltransferase: BCM27_16535.
4) (2S)-Lactyl-2-diphospho-5'-guanosine + 7,8-Didemethyl-8-hydroxy-5-deazariboflavin <=> Coenzyme F420-0. 7,8-Didemethyl-8-hydroxy-5-deazariboflavin + (2S)-Lactyl-2-diphospho-5'-guanosine <=> Coenzyme F420-0 + GMP (R09398, EC 2.7.8.28). Catalysed by LPPG:FO 2-phospho-L-lactate transferase: BCM27_16970.
5) Coenzyme F420-0 <=> Coenzyme F420-1. Coenzyme F420-0 + GTP + L-Glutamate <=> Coenzyme F420-1 + GDP + Orthophosphate (R09399, EC 6.3.2.31). Catalysed by dehydro coenzyme F420 reductase / coenzyme F420-0:L-glutamate ligase / coenzyme F420-1:gamma-L-glutamate ligase: BCM27_16975.
6) Coenzyme F420-1 <=> Coenzyme F420. Coenzyme F420-1 + GTP + L-Glutamate <=> Coenzyme F420 + GDP + Orthophosphate (R09400, EC 6.3.2.34). Catalysed by dehydro coenzyme F420 reductase / coenzyme F420-0:L-glutamate ligase / coenzyme F420-1:gamma-L-glutamate ligase: BCM27_16975.

## Purine degradation, xanthine => urea (module M00546, partly present)
1) Xanthine <=> Urate. Reaction R02103 (BCM27_09400, BCM27_09405, BCM27_09410), as in step 7 of module M00958.
2) Urate <=> 5-Hydroxyisourate. Urate + NADH + H+ + Oxygen <=> 5-Hydroxyisourate + NAD+ + H2O (R09514, EC 1.14.13.113). Catalysed by FAD-dependent urate hydroxylase: BCM27_16930.
3) 5-Hydroxyisourate <=> 5-Hydroxy-2-oxo-4-ureido-2,5-dihydro-1H-imidazole-5-carboxylate. 5-Hydroxyisourate + H2O <=> 5-Hydroxy-2-oxo-4-ureido-2,5-dihydro-1H-imidazole-5-carboxylate (R06601, EC 3.5.2.17). Catalysed by 5-hydroxyisourate hydrolase: BCM27_09380.
4) 5-Hydroxy-2-oxo-4-ureido-2,5-dihydro-1H-imidazole-5-carboxylate <=> (S)-Allantoin. 5-Hydroxy-2-oxo-4-ureido-2,5-dihydro-1H-imidazole-5-carboxylate <=> (S)-Allantoin + CO2 (R06604, EC 4.1.1.97). Catalysed by 2-oxo-4-hydroxy-4-carboxy-5-ureidoimidazoline decarboxylase: BCM27_09385.
5) (S)-Allantoin <=> Allantoate. (S)-Allantoin + H2O <=> Allantoate (R02425, EC 3.5.2.5). Catalysed by allantoinase: BCM27_06600.
6) Allantoate <=> Urea. Reaction R02422. No gene is listed for this step.

## Trehalose biosynthesis, D-glucose-1P => trehalose (module M00565, partly present)
1) D-Glucose 1-phosphate <=> ADP-glucose. Reaction R00948 (BCM27_12815, BCM27_16985), as in step 3 of module M00854.
2) ADP-glucose <=> Amylose. Reaction R02421. No gene is listed for this step.
3) Amylose <=> Starch. Reaction R02110 (BCM27_10145, BCM27_16805), as in step 5 of module M00854.
4) Starch <=> Maltodextrin. Starch + n H2O <=> (n+1) Maltodextrin (R11261, EC 3.2.1.68). Catalysed by isoamylase: BCM27_15260.
5) Maltodextrin <=> 1-alpha-D-[(1->4)-alpha-D-Glucosyl](n-1)-alpha-D-glucopyranoside (R01824, EC 5.4.99.15). Catalysed by (1->4)-alpha-D-glucan 1-alpha-D-glucosylmutase: BCM27_15265.
6) 1-alpha-D-[(1->4)-alpha-D-Glucosyl](n-1)-alpha-D-glucopyranoside <=> alpha,alpha-Trehalose. 1-alpha-D-[(1->4)-alpha-D-Glucosyl](n-1)-alpha-D-glucopyranoside + H2O <=> alpha,alpha-Trehalose + Maltodextrin (R11256, EC 3.2.1.141). Catalysed by maltooligosyltrehalose trehalohydrolase: BCM27_15315.

## Pantothenate biosynthesis, valine/L-aspartate => pantothenate (module M00119, partly present)
1) L-Valine <=> 3-Methyl-2-oxobutanoic acid. Reaction R01214 (BCM27_15715), as in step 5 of module M00019.
2) 3-Methyl-2-oxobutanoic acid <=> 2-Dehydropantoate. 5,10-Methylenetetrahydrofolate + 3-Methyl-2-oxobutanoic acid + H2O <=> Tetrahydrofolate + 2-Dehydropantoate (R01226, EC 2.1.2.11). Catalysed by 3-methyl-2-oxobutanoate hydroxymethyltransferase: BCM27_15800.
3) 2-Dehydropantoate <=> (R)-Pantoate. Reaction R02472. No gene is listed for this step.
4) New starting compound: L-Aspartate <=> beta-Alanine. L-Aspartate <=> beta-Alanine + CO2 (R00489, EC 4.1.1.11, 4.1.1.15). Catalysed by aspartate 1-decarboxylase: BCM27_20615; glutamate decarboxylase: BCM27_02200, BCM27_07905.
5) (R)-Pantoate + beta-Alanine <=> Pantothenate. ATP + (R)-Pantoate + beta-Alanine <=> AMP + Diphosphate + Pantothenate (R02473, EC 6.3.2.1). Catalysed by pantoate--beta-alanine ligase: BCM27_20620.

## Benzoate degradation, benzoate => catechol / methylbenzoate => methylcatechol (module M00551, partly present)
1) Benzoate <=> (1R,6S)-1,6-Dihydroxycyclohexa-2,4-diene-1-carboxylate. Benzoate + NADH + H+ + Oxygen <=> (1R,6S)-1,6-Dihydroxycyclohexa-2,4-diene-1-carboxylate + NAD+ (R05621, EC 1.14.12.10). Catalysed by benzoate/toluate 1,2-dioxygenase subunit alpha: BCM27_21590; benzoate/toluate 1,2-dioxygenase subunit beta: BCM27_21595; benzoate/toluate 1,2-dioxygenase reductase component: BCM27_21600.
2) (1R,6S)-1,6-Dihydroxycyclohexa-2,4-diene-1-carboxylate <=> Catechol. Reaction R00813. No gene is listed for this step.
3) New starting compound: Toluate <=> cis-1,2-Dihydroxy-4-methylcyclohexa-3,5-diene-1-carboxylate. Toluate + Oxygen + NADH + H+ <=> cis-1,2-Dihydroxy-4-methylcyclohexa-3,5-diene-1-carboxylate + NAD+ (R05290, EC 1.14.12.-). Catalysed by benzoate/toluate 1,2-dioxygenase subunit alpha: BCM27_21590; benzoate/toluate 1,2-dioxygenase subunit beta: BCM27_21595; benzoate/toluate 1,2-dioxygenase reductase component: BCM27_21600.
4) cis-1,2-Dihydroxy-4-methylcyclohexa-3,5-diene-1-carboxylate <=> 4-Methylcatechol. Reaction R05292. No gene is listed for this step.
5) New starting compound: o-Toluate <=> 1,2-Dihydroxy-6-methylcyclohexa-3,5-dienecarboxylate. o-Toluate + Oxygen + NADH + H+ <=> 1,2-Dihydroxy-6-methylcyclohexa-3,5-dienecarboxylate + NAD+ (R05428, EC 1.14.12.-). Catalysed by benzoate/toluate 1,2-dioxygenase subunit alpha: BCM27_21590; benzoate/toluate 1,2-dioxygenase subunit beta: BCM27_21595; benzoate/toluate 1,2-dioxygenase reductase component: BCM27_21600.
6) 1,2-Dihydroxy-6-methylcyclohexa-3,5-dienecarboxylate <=> 2,3-Dihydroxytoluene. Reaction R05314. No gene is listed for this step.
7) New starting compound: m-Methylbenzoate <=> 1,6-Dihydroxy-5-methylcyclohexa-2,4-dienecarboxylate. m-Methylbenzoate + NADH + Oxygen + H+ <=> 1,6-Dihydroxy-5-methylcyclohexa-2,4-dienecarboxylate + NAD+ (R05665, EC 1.14.12.-). Catalysed by benzoate/toluate 1,2-dioxygenase subunit alpha: BCM27_21590; benzoate/toluate 1,2-dioxygenase subunit beta: BCM27_21595; benzoate/toluate 1,2-dioxygenase reductase component: BCM27_21600.
8) 1,6-Dihydroxy-5-methylcyclohexa-2,4-dienecarboxylate <=> 2,3-Dihydroxytoluene. Reaction R05309. No gene is listed for this step.

## Molybdenum cofactor biosynthesis, GTP => molybdenum cofactor (module M00880, partly present)
1) GTP <=> (8S)-3',8-Cyclo-7,8-dihydroguanosine 5'-triphosphate. GTP + S-Adenosyl-L-methionine + Reduced acceptor <=> (8S)-3',8-Cyclo-7,8-dihydroguanosine 5'-triphosphate + 5'-Deoxyadenosine + L-Methionine + Acceptor (R09394, EC 4.1.99.22). Catalysed by GTP 3',8-cyclase: BCM27_06800.
2) (8S)-3',8-Cyclo-7,8-dihydroguanosine 5'-triphosphate <=> Precursor Z. (8S)-3',8-Cyclo-7,8-dihydroguanosine 5'-triphosphate + H2O <=> Precursor Z + Diphosphate (R11372, EC 4.6.1.17). Catalysed by cyclic pyranopterin monophosphate synthase: BCM27_06775.
3) Precursor Z <=> Molybdopterin. Precursor Z + 2 Thiocarboxy-[sulfur-carrier protein] <=> Molybdopterin + 2 Sulfur-carrier protein (R09395, EC 2.8.1.12). Catalysed by molybdopterin synthase catalytic subunit: BCM27_06785.
4) Molybdopterin <=> Adenylated molybdopterin. Reaction R09726. No gene is listed for this step.
5) Adenylated molybdopterin <=> Molybdoenzyme molybdenum cofactor. Adenylated molybdopterin + Molybdate <=> Molybdoenzyme molybdenum cofactor + AMP + H2O (R09735, EC 2.10.1.1). Catalysed by molybdopterin molybdotransferase: BCM27_03480, BCM27_07595.

## Phenylalanine biosynthesis, chorismate => phenylpyruvate => phenylalanine (module M00024, partly present)
1) Chorismate <=> Prephenate (R01715, EC 5.4.99.5). Catalysed by chorismate mutase: BCM27_07230, BCM27_10445.
2) Prephenate <=> Phenylpyruvate. Prephenate <=> Phenylpyruvate + H2O + CO2 (R01373, EC 4.2.1.51). Catalysed by prephenate dehydratase: BCM27_01335.
3) Phenylpyruvate <=> L-Phenylalanine. L-Phenylalanine + 2-Oxoglutarate <=> Phenylpyruvate + L-Glutamate (R00694, EC 2.6.1.9). Catalysed by histidinol-phosphate aminotransferase: BCM27_01915, BCM27_12320, BCM27_15165, BCM27_15840.

## Tyrosine biosynthesis, chorismate => HPP => tyrosine (module M00025, partly present)
1) Chorismate <=> Prephenate. Reaction R01715 (BCM27_07230, BCM27_10445), as in step 1 of module M00024.
2) Prephenate <=> 3-(4-Hydroxyphenyl)pyruvate. Prephenate + NAD+ <=> 3-(4-Hydroxyphenyl)pyruvate + CO2 + NADH + H+ (R01728, EC 1.3.1.12). Catalysed by prephenate dehydrogenase: BCM27_01945.
3) 3-(4-Hydroxyphenyl)pyruvate <=> L-Tyrosine. L-Tyrosine + 2-Oxoglutarate <=> 3-(4-Hydroxyphenyl)pyruvate + L-Glutamate (R00734, EC 2.6.1.9). Catalysed by histidinol-phosphate aminotransferase: BCM27_01915, BCM27_12320, BCM27_15165, BCM27_15840.

## Methionine degradation (module M00035, partly present)
1) L-Methionine <=> S-Adenosyl-L-methionine. Orthophosphate + Diphosphate + S-Adenosyl-L-methionine <=> ATP + L-Methionine + H2O (R00177, EC 2.5.1.6). Catalysed by S-adenosylmethionine synthetase: BCM27_12080.
2) S-Adenosyl-L-methionine <=> S-Adenosyl-L-homocysteine. Reaction R04858. No gene is listed for this step.
3) S-Adenosyl-L-homocysteine <=> L-Homocysteine. S-Adenosyl-L-homocysteine + H2O <=> Adenosine + L-Homocysteine (R00192, EC 3.13.2.1). Catalysed by adenosylhomocysteinase: BCM27_18520.
4) L-Serine + L-Homocysteine <=> L-Cystathionine. L-Serine + L-Homocysteine <=> L-Cystathionine + H2O (R01290, EC 4.2.1.22). Catalysed by cystathionine beta-synthase: BCM27_08530.

## C1-unit interconversion, prokaryotes (module M00140, partly present)
1) Tetrahydrofolate <=> 5,10-Methylenetetrahydrofolate. 5,10-Methylenetetrahydrofolate + Glycine + H2O <=> Tetrahydrofolate + L-Serine (R00945, EC 2.1.2.1). Catalysed by glycine hydroxymethyltransferase: BCM27_01055, BCM27_08670, BCM27_09980.
2) 5,10-Methylenetetrahydrofolate <=> 5,10-Methenyltetrahydrofolate. 5,10-Methylenetetrahydrofolate + NADP+ <=> 5,10-Methenyltetrahydrofolate + NADPH (R01220, EC 1.5.1.5). Catalysed by methylenetetrahydrofolate dehydrogenase (NADP+) / methenyltetrahydrofolate cyclohydrolase: BCM27_09095.
3) 5,10-Methenyltetrahydrofolate <=> 10-Formyltetrahydrofolate. 5,10-Methenyltetrahydrofolate + H2O <=> 10-Formyltetrahydrofolate + H+ (R01655, EC 3.5.4.9). Catalysed by methylenetetrahydrofolate dehydrogenase (NADP+) / methenyltetrahydrofolate cyclohydrolase: BCM27_09095.
4) 10-Formyltetrahydrofolate <=> Tetrahydrofolate. Reaction R00943. No gene is listed for this step.

## Isoleucine biosynthesis, pyruvate => 2-oxobutanoate (module M00535, partly present)
1) Pyruvate <=> (R)-2-Methylmalate. Reaction R07399. No gene is listed for this step.
2) (R)-2-Methylmalate <=> 2-Methylmaleate. (R)-2-Methylmalate <=> 2-Methylmaleate + H2O (R03896, EC 4.2.1.35). Catalysed by 3-isopropylmalate/(R)-2-methylmalate dehydratase large subunit: BCM27_13120, BCM27_14675, BCM27_16560; 3-isopropylmalate/(R)-2-methylmalate dehydratase small subunit: BCM27_13115, BCM27_14680, BCM27_16555.
3) 2-Methylmaleate <=> D-erythro-3-Methylmalate. 2-Methylmaleate + H2O <=> D-erythro-3-Methylmalate (R03898, EC 4.2.1.35). Catalysed by 3-isopropylmalate/(R)-2-methylmalate dehydratase large subunit: BCM27_13120, BCM27_14675, BCM27_16560; 3-isopropylmalate/(R)-2-methylmalate dehydratase small subunit: BCM27_13115, BCM27_14680, BCM27_16555.
4) D-erythro-3-Methylmalate <=> 2-Oxobutanoate. 2-Oxobutanoate + CO2 + NADH + H+ <=> D-erythro-3-Methylmalate + NAD+ (R00994, EC 1.1.1.85). Catalysed by 3-isopropylmalate dehydrogenase: BCM27_14605, BCM27_16605.

## Catechol ortho-cleavage, catechol => 3-oxoadipate (module M00568, partly present)
1) Catechol <=> cis,cis-Muconate. Catechol + Oxygen <=> cis,cis-Muconate (R00817, EC 1.13.11.1). Catalysed by catechol 1,2-dioxygenase: BCM27_21575.
2) cis,cis-Muconate <=> (S)-5-Oxo-2,5-dihydrofuran-2-acetate. Reaction R06989. No gene is listed for this step.
3) (S)-5-Oxo-2,5-dihydrofuran-2-acetate <=> 2-Oxo-2,3-dihydrofuran-5-acetate (R06990, EC 5.3.3.4). Catalysed by muconolactone D-isomerase: BCM27_21570.
4) 2-Oxo-2,3-dihydrofuran-5-acetate <=> 3-Oxoadipate. 2-Oxo-2,3-dihydrofuran-5-acetate + H2O <=> 3-Oxoadipate (R02991, EC 3.1.1.24). Catalysed by 3-oxoadipate enol-lactonase: BCM27_17555, BCM27_21635.

## Thiamine biosynthesis, archaea, AIR (+ NAD+) => TMP/TPP (module M00896, partly present)
1) Glycine + NAD+ <=> ADP-5-ethyl-4-methylthiazole-2-carboxylate. Reaction R12026. No gene is listed for this step.
2) ADP-5-ethyl-4-methylthiazole-2-carboxylate <=> 2-(2-Carboxy-4-methylthiazol-5-yl)ethyl phosphate. Reaction R10711. No gene is listed for this step.
3) New starting compound: Aminoimidazole ribotide <=> 4-Amino-2-methyl-5-(phosphooxymethyl)pyrimidine. Reaction R03472. No gene is listed for this step.
4) 4-Amino-2-methyl-5-(phosphooxymethyl)pyrimidine <=> 4-Amino-5-hydroxymethyl-2-methylpyrimidine diphosphate. ATP + 4-Amino-2-methyl-5-(phosphooxymethyl)pyrimidine <=> ADP + 4-Amino-5-hydroxymethyl-2-methylpyrimidine diphosphate (R04509, EC 2.7.4.7). Catalysed by hydroxymethylpyrimidine/phosphomethylpyrimidine kinase: BCM27_03280.
5) 4-Amino-5-hydroxymethyl-2-methylpyrimidine diphosphate + 2-(2-Carboxy-4-methylthiazol-5-yl)ethyl phosphate <=> Thiamin monophosphate. 4-Amino-5-hydroxymethyl-2-methylpyrimidine diphosphate + 2-(2-Carboxy-4-methylthiazol-5-yl)ethyl phosphate <=> Thiamin monophosphate + Diphosphate + CO2 (R10712, EC 2.5.1.3). Catalysed by thiamine-phosphate pyrophosphorylase: BCM27_22740.
6) Thiamin monophosphate <=> Thiamin diphosphate. ATP + Thiamin monophosphate <=> ADP + Thiamin diphosphate (R00617, EC 2.7.4.16). Catalysed by thiamine-monophosphate kinase: BCM27_16515.

## Thiamine salvage pathway, HMP/HET => TMP (module M00899, partly present)
1) 5-(2-Hydroxyethyl)-4-methylthiazole <=> 4-Methyl-5-(2-phosphooxyethyl)thiazole. Reaction R04448. No gene is listed for this step.
2) New starting compound: 4-Amino-5-hydroxymethyl-2-methylpyrimidine <=> 4-Amino-2-methyl-5-(phosphooxymethyl)pyrimidine. ATP + 4-Amino-5-hydroxymethyl-2-methylpyrimidine <=> ADP + 4-Amino-2-methyl-5-(phosphooxymethyl)pyrimidine (R03471, EC 2.7.1.49). Catalysed by hydroxymethylpyrimidine/phosphomethylpyrimidine kinase: BCM27_03280.
3) 4-Amino-2-methyl-5-(phosphooxymethyl)pyrimidine <=> 4-Amino-5-hydroxymethyl-2-methylpyrimidine diphosphate. Reaction R04509 (BCM27_03280), as in step 4 of module M00896.
4) 4-Amino-5-hydroxymethyl-2-methylpyrimidine diphosphate + 4-Methyl-5-(2-phosphooxyethyl)thiazole <=> Thiamin monophosphate. 4-Amino-5-hydroxymethyl-2-methylpyrimidine diphosphate + 4-Methyl-5-(2-phosphooxyethyl)thiazole <=> Diphosphate + Thiamin monophosphate (R03223, EC 2.5.1.3). Catalysed by thiamine-phosphate pyrophosphorylase: BCM27_22740.

## GABA biosynthesis, eukaryotes, putrescine => GABA (module M00135, partly present)
1) Putrescine <=> N-Acetylputrescine. Reaction R01156. No gene is listed for this step.
2) N-Acetylputrescine <=> N4-Acetylaminobutanal. N-Acetylputrescine + H2O + Oxygen <=> N4-Acetylaminobutanal + Ammonia + Hydrogen peroxide (R04025, EC 1.4.3.4). Catalysed by monoamine oxidase: BCM27_12910.
3) N4-Acetylaminobutanal <=> 4-Acetamidobutanoate. N4-Acetylaminobutanal + NAD+ + H2O <=> 4-Acetamidobutanoate + NADH + H+ (R05050, EC 1.2.1.3). Catalysed by aldehyde dehydrogenase (NAD+): BCM27_04515, BCM27_04910, BCM27_05300, BCM27_06140, BCM27_08400, BCM27_18915, BCM27_18990, BCM27_19825, BCM27_22020, BCM27_24180.
4) 4-Acetamidobutanoate <=> 4-Aminobutanoate. Reaction R01987. No gene is listed for this step.

## Glycogen degradation, glycogen => glucose-6P (module M00855, partly present)
1) Starch <=> D-Glucose 1-phosphate. Starch + Orthophosphate <=> Amylose + D-Glucose 1-phosphate (R02111, EC 2.4.1.1). Catalysed by glycogen phosphorylase: BCM27_12635; 4-alpha-glucanotransferase: BCM27_18235.
2) D-Glucose 1-phosphate <=> D-Glucose 6-phosphate (R08639, EC 5.4.2.2). Catalysed by phosphoglucomutase: BCM27_17815.

## Zeaxanthin biosynthesis, lycopene => beta-carotene => zeaxanthin (module M01045, partly present)
1) Lycopene <=> gamma-Carotene (R05341, EC 5.5.1.19). Catalysed by lycopene beta-cyclase: BCM27_12305.
2) gamma-Carotene <=> beta-Carotene (R03824, EC 5.5.1.19). Catalysed by lycopene beta-cyclase: BCM27_12305.
3) beta-Carotene => beta-Cryptoxanthin. Reaction R07558. No gene is listed for this step.
4) beta-Cryptoxanthin => Zeaxanthin. Reaction R07559. No gene is listed for this step.

## Further reactions
  (25R)-3alpha,7alpha,12alpha-Trihydroxy-5beta-cholestan-26-oyl-CoA <=> (25S)-3alpha,7alpha,12alpha-Trihydroxy-5beta-cholestan-26-oyl-CoA (R08734, EC 5.1.99.4). Catalysed by alpha-methylacyl-CoA racemase: BCM27_11735, BCM27_19020, BCM27_19555.
  (25R)-3alpha,7alpha-Dihydroxy-5beta-cholestanoyl-CoA <=> (25S)-3alpha,7alpha-Dihydroxy-5beta-cholestanoyl-CoA (R08739, EC 5.1.99.4). Catalysed by alpha-methylacyl-CoA racemase: BCM27_11735, BCM27_19020, BCM27_19555.
  Obtusifoliol <=> 4alpha-Methyl-5alpha-ergosta-8,14,24(28)-trien-3beta-ol. Obtusifoliol + 3 [Reduced NADPH---hemoprotein reductase] + 3 Oxygen <=> 4alpha-Methyl-5alpha-ergosta-8,14,24(28)-trien-3beta-ol + Formate + 3 [Oxidized NADPH---hemoprotein reductase] + 4 H2O (R05731, EC 1.14.14.154). Catalysed by sterol 14alpha-demethylase: BCM27_19805.
  3-Hydroxypropionyl-CoA <=> Propenoyl-CoA. 3-Hydroxypropionyl-CoA <=> Propenoyl-CoA + H2O (R03045, EC 4.2.1.17). Catalysed by enoyl-CoA hydratase: BCM27_05005, BCM27_16835, BCM27_21650; 3-hydroxyacyl-CoA dehydrogenase / enoyl-CoA hydratase / 3-hydroxybutyryl-CoA epimerase: BCM27_17615, BCM27_23315.
  2-Methylfumaryl-CoA <=> 3-Methylfumaryl-CoA (R09283, EC 5.4.1.3). Catalysed by 2-methylfumaryl-CoA isomerase: BCM27_21700.
  Lanosterol <=> 4,4-Dimethyl-5alpha-cholesta-8,14,24-trien-3beta-ol. Lanosterol + 3 [Reduced NADPH---hemoprotein reductase] + 3 Oxygen <=> 4,4-Dimethyl-5alpha-cholesta-8,14,24-trien-3beta-ol + Formate + 3 [Oxidized NADPH---hemoprotein reductase] + 4 H2O (R05640, EC 1.14.14.154). Catalysed by sterol 14alpha-demethylase: BCM27_19805.
  OPC8-CoA <=> trans-2-Enoyl-OPC8-CoA. OPC8-CoA + FAD <=> trans-2-Enoyl-OPC8-CoA + FADH2 (R07888, EC 1.3.3.6). Catalysed by acyl-CoA oxidase: BCM27_05630.
  3-Oxo-OPC8-CoA <=> OPC6-CoA. OPC6-CoA + Acetyl-CoA <=> CoA + 3-Oxo-OPC8-CoA (R07891, EC 2.3.1.16). Catalysed by acetyl-CoA acyltransferase: BCM27_02400, BCM27_07960, BCM27_13710, BCM27_17745, BCM27_20460, BCM27_20555.
  OPC6-CoA <=> trans-2-Enoyl-OPC6-CoA. OPC6-CoA + FAD <=> trans-2-Enoyl-OPC6-CoA + FADH2 (R07892, EC 1.3.3.6). Catalysed by acyl-CoA oxidase: BCM27_05630.
  3-Oxo-OPC6-CoA <=> OPC4-CoA. OPC4-CoA + Acetyl-CoA <=> CoA + 3-Oxo-OPC6-CoA (R07895, EC 2.3.1.16). Catalysed by acetyl-CoA acyltransferase: BCM27_02400, BCM27_07960, BCM27_13710, BCM27_17745, BCM27_20460, BCM27_20555.
  OPC4-CoA <=> trans-2-Enoyl-OPC4-CoA. OPC4-CoA + FAD <=> trans-2-Enoyl-OPC4-CoA + FADH2 (R07896, EC 1.3.3.6). Catalysed by acyl-CoA oxidase: BCM27_05630.
  3-Oxo-OPC4-CoA <=> (+)-7-Isojasmonic acid CoA. (+)-7-Isojasmonic acid CoA + Acetyl-CoA <=> CoA + 3-Oxo-OPC4-CoA (R07899, EC 2.3.1.16). Catalysed by acetyl-CoA acyltransferase: BCM27_02400, BCM27_07960, BCM27_13710, BCM27_17745, BCM27_20460, BCM27_20555.
  (R)-3-Hydroxybutanoyl-CoA <=> Crotonoyl-CoA. (R)-3-Hydroxybutanoyl-CoA <=> Crotonoyl-CoA + H2O (R03027, EC 4.2.1.55). Catalysed by 3-hydroxybutyryl-CoA dehydratase: BCM27_20770.
  (2S)-Ethylmalonyl-CoA <=> (2R)-Ethylmalonyl-CoA (R09979, EC 5.1.99.1). Catalysed by methylmalonyl-CoA/ethylmalonyl-CoA epimerase: BCM27_10120.
  2-Oxoglutarate <=> L-Glutamate. L-Glutamate + NADP+ + H2O <=> 2-Oxoglutarate + Ammonia + NADPH + H+ (R00248, EC 1.4.1.13, 1.4.1.4). Catalysed by glutamate dehydrogenase (NADP+): BCM27_13745; glutamate synthase (NADPH) large chain: BCM27_15090; glutamate synthase (NADPH) small chain: gltD (BCM27_01130), gltD (BCM27_15085).
  D-Erythrose 4-phosphate + Glycerone phosphate <=> Sedoheptulose 1,7-bisphosphate. Sedoheptulose 1,7-bisphosphate <=> Glycerone phosphate + D-Erythrose 4-phosphate (R01829, EC 4.1.2.13). Catalysed by fructose-bisphosphate aldolase, class II: BCM27_20965.
  S-Adenosylmethioninamine <=> 5'-Methylthioadenosine. S-Adenosylmethioninamine + Putrescine <=> 5'-Methylthioadenosine + Spermidine (R01920, EC 2.5.1.16). Catalysed by spermidine synthase: BCM27_03565.
  5'-Methylthioadenosine <=> 5-Methylthio-D-ribose. 5'-Methylthioadenosine + H2O <=> Adenine + 5-Methylthio-D-ribose (R01401, EC 3.2.2.9). Catalysed by adenosylhomocysteine nucleosidase: BCM27_17400.
  5'-Methylthioadenosine <=> S-Methyl-5-thio-D-ribose 1-phosphate. 5'-Methylthioadenosine + Orthophosphate <=> Adenine + S-Methyl-5-thio-D-ribose 1-phosphate (R01402, EC 2.4.2.28). Catalysed by purine-nucleoside/S-methyl-5'-thioadenosine phosphorylase / adenosine deaminase: BCM27_15430.
  Cobalt-sirohydrochlorin <=> Cobalt-factor III. Cobalt-sirohydrochlorin + S-Adenosyl-L-methionine <=> Cobalt-factor III + S-Adenosyl-L-homocysteine (R05808, EC 2.1.1.151). Catalysed by precorrin-2 C20-methyltransferase / precorrin-3B C17-methyltransferase: BCM27_12735.
  Cobalt-precorrin 4 <=> Cobalt-precorrin 5A. Cobalt-precorrin 4 + S-Adenosyl-L-methionine <=> Cobalt-precorrin 5A + S-Adenosyl-L-homocysteine (R05810, EC 2.1.1.271). Catalysed by precorrin-4/cobalt-precorrin-4 C11-methyltransferase: BCM27_12725.
  Cobalt-precorrin 6 <=> Cobalt-dihydro-precorrin 6. Cobalt-precorrin 6 + NADH + H+ <=> Cobalt-dihydro-precorrin 6 + NAD+ (R05812, EC 1.3.1.106). Catalysed by precorrin-6A/cobalt-precorrin-6A reductase: BCM27_12730.
  Cobalt-dihydro-precorrin 6 <=> Cobalt-precorrin 7. Cobalt-dihydro-precorrin 6 + S-Adenosyl-L-methionine <=> Cobalt-precorrin 7 + S-Adenosyl-L-homocysteine + CO2 (R07774, EC 2.1.1.196). Catalysed by precorrin-6B C5,15-methyltransferase / cobalt-precorrin-6B C5,C15-methyltransferase: BCM27_12720.
  Cobalt-precorrin 7 <=> Cobalt-precorrin 8. Cobalt-precorrin 7 + S-Adenosyl-L-methionine <=> Cobalt-precorrin 8 + S-Adenosyl-L-homocysteine (R07775, EC 2.1.1.289). Catalysed by precorrin-6B C5,15-methyltransferase / cobalt-precorrin-6B C5,C15-methyltransferase: BCM27_12720.
  Cobalt-precorrin 8 <=> Cobyrinate (R05814, EC 5.4.99.60). Catalysed by precorrin-8X/cobalt-precorrin-8 methylmutase: cobH.
  Cobyrinate <=> Cob(II)yrinate a,c diamide. Cobyrinate + 2 L-Glutamine + 2 ATP + 2 H2O <=> Cob(II)yrinate a,c diamide + 2 L-Glutamate + 2 ADP + 2 Orthophosphate (R05815, EC 6.3.5.11). Catalysed by cobyrinic acid a,c-diamide synthase: BCM27_11070.
  Geranylgeranyl diphosphate <=> Prephytoene diphosphate. 2 Geranylgeranyl diphosphate <=> Diphosphate + Prephytoene diphosphate (R02065, EC 2.5.1.32). Catalysed by 15-cis-phytoene synthase: BCM27_23490.
  Prephytoene diphosphate <=> 15-cis-Phytoene. Prephytoene diphosphate <=> Diphosphate + 15-cis-Phytoene (R04218, EC 2.5.1.32). Catalysed by 15-cis-phytoene synthase: BCM27_23490.
  Dolichyl phosphate D-mannose + [Protein]-L-serine <=> (Man)1 (Ser/Thr)1. Dolichyl phosphate D-mannose + [Protein]-L-serine <=> Dolichyl phosphate + G13027 (R07620, EC 2.4.1.109). Catalysed by dolichyl-phosphate-mannose-protein mannosyltransferase: BCM27_07800.
  5-Oxopentanoate <=> Glutarate. 5-Oxopentanoate + NAD+ + H2O <=> Glutarate + NADH + H+ (R02401, EC 1.2.1.20). Catalysed by succinate-semialdehyde dehydrogenase / glutarate-semialdehyde dehydrogenase: BCM27_01175, BCM27_04620, BCM27_05650, BCM27_13730, BCM27_21055.
  Glutaryl-CoA <=> Crotonoyl-CoA. Glutaryl-CoA + Electron-transferring flavoprotein <=> Crotonoyl-CoA + Reduced electron-transferring flavoprotein + CO2 (R02488, EC 1.3.8.6). Catalysed by glutaryl-CoA dehydrogenase: BCM27_21810.
  L-2-Aminoadipate <=> 2-Oxoadipate. L-2-Aminoadipate + 2-Oxoglutarate <=> 2-Oxoadipate + L-Glutamate (R01939, EC 2.6.1.39). Catalysed by 2-aminoadipate transaminase: BCM27_21065.
  D-Glycerate <=> 2-Phospho-D-glycerate. D-Glycerate + ATP <=> 2-Phospho-D-glycerate + ADP (R08572, EC 2.7.1.165). Catalysed by glycerate 2-kinase: BCM27_15695, BCM27_20765, BCM27_22925.
  2-Phosphoglycolate <=> Glycolate. 2-Phosphoglycolate + H2O <=> Glycolate + Orthophosphate (R01334, EC 3.1.3.18). Catalysed by phosphoglycolate phosphatase: BCM27_15845.
  Glycolate + Oxygen <=> Glyoxylate + Hydrogen peroxide (R00475, EC 1.1.3.15). Catalysed by glycolate dehydrogenase FAD-linked subunit: BCM27_02735, BCM27_22155.
  Glyoxylate + L-Glutamate <=> 2-Oxoglutarate + Glycine. Glycine + 2-Oxoglutarate <=> Glyoxylate + L-Glutamate (R00372, EC 2.6.1.-). Catalysed by 2-aminoadipate transaminase: BCM27_21065.
  Glyoxylate <=> Glycine. L-Alanine + Glyoxylate <=> Pyruvate + Glycine (R00369, EC 2.6.1.-). Catalysed by 2-aminoadipate transaminase: BCM27_21065.
